Arginine and proline metabolism in Helicobacter pylori 26695-1
Subsystem of 1391726.3 (emmamglass/Bacterial_Pathogens_GENRE_Database), a genome-scale metabolic model of Helicobacter pylori 26695-1. It holds 19 reactions and 16 genes.
The model file names no subsystems; reactions are grouped by the subsystem or pathway that their identifiers have in BiGG, VMH, KEGG or MetaCyc, so a group may be only a fragment of its pathway.
Identifiers like hpy:HP0020 are KEGG genes, often of other species, which seem to stand in for this genome's matching genes.

- (2S)-2-amino-5-[(3-aminopropyl)amino]pentanoate + H+ → Spermidine + CO2 in the cytosol. carboxyspermidine carboxy-lyase (spermidine-forming) (EC 4.1.1.-, 4.1.1.96), encoded by hpy:HP0020.
- (2S)-2-amino-4-[(3-aminopropyl)amino]butanoate + H+ → Bis(3-aminopropyl)amine + CO2 in the cytosol. carboxynorspermidine carboxy-lyase (norspermidine-forming) (EC 4.1.1.-, 4.1.1.96), encoded by hpy:HP0020.
- L-Proline → D-Proline in the cytosol. Proline Racemase (EC 5.1.1.4), encoded by hdi:HDIA_0807.
- L-Arginine + H+ ⇌ CO2 + Agmatine in the cytosol. ARGDC (EC 4.1.1.19), encoded by hpy:HP0422.
- Agmatine + H2O → N-Carbamoylputrescine + NH3 in the cytosol. AGMATINE-DEIMINASE-RXN (EC 3.5.3.12), encoded by hpy:HP0049.
- N-Carbamoylputrescine + H2O + 2 H+ → Putrescine + CO2 + NH3 in the cytosol. N-Carbamoylputrescine amidohydrolase (EC 3.5.1.53), encoded by hpy:HP0757.
- 4-Guanidinobutanamide + H2O → 4-Guanidinobutanoate + NH3 in the cytosol. 4-Guanidinobutanamide amidohydrolase (EC 3.5.1.4), encoded by hpy:HP0294 or vei:Veis_0353.
- (2S,4R)-2-amino-4-hydroxypentanedioate + 2-Oxoglutarate ⇌ (2R)-2-hydroxy-4-oxopentanedioate + L-Glutamate in the cytosol. L-erythro-4-Hydroxyglutamate:2-oxoglutarate aminotransferase (EC 2.6.1.1, 2.6.1.23), encoded by hpy:HP0672.
- L-Glutamate5-semialdehyde + H2O + NAD ⇌ NADH + L-Glutamate + 2 H+ in the cytosol. L-Glutamate 5-semialdehyde:NAD+ oxidoreductase (EC 1.2.1.88, 1.5.1.12), encoded by hpy:HP0056.
- Acetyl-CoA + L-Glutamate → N-Acetyl-L-glutamate + CoA + H+ in the cytosol. Amino-Acid N-Acetyltransferase (EC 2.3.1.1), encoded by hho:HydHO_1129.
- L-Proline + A ⇌ 1-Pyrroline-5-carboxylate + AH2 in the cytosol. L-proline:(acceptor) oxidoreductase (EC 1.5.99.8), encoded by hpy:HP0056.
- NADP + L-Proline ⇌ NADPH + 2 H+ + 1-Pyrroline-5-carboxylate in the cytosol. 1-pyrroline-5-carboxylate reductase (EC 1.5.1.2), encoded by hpy:HP1158.
- NAD + L-Proline ⇌ NADH + 2 H+ + 1-Pyrroline-5-carboxylate in the cytosol. 1-pyrroline-5-carboxylate reductase (EC 1.5.1.2), encoded by hpy:HP1158.
- 4-Hydroxy-L-glutamate + NADH + 2 H+ ⇌ L-4-Hydroxyglutamatesemialdehyde + H2O + NAD in the cytosol. L-erythro-4-Hydroxyglutamate:NAD+ oxidoreductase (EC 1.5.1.12, 1.5.99.8), encoded by hpy:HP0056.
- trans-4-Hydroxy-L-proline + NAD ⇌ NADH + 2 H+ + 3-Hydroxy-L-1-pyrroline-5-carboxylate in the cytosol. HPROa (EC 1.5.1.2), encoded by hpy:HP1158.
- NADP + trans-4-Hydroxy-L-proline ⇌ NADPH + 2 H+ + 3-Hydroxy-L-1-pyrroline-5-carboxylate in the cytosol. L-hydroxyproline dehydrogenase (NADP) (EC 1.5.1.2), encoded by hpy:HP1158.
- Creatinine + H2O + H+ ⇌ N-Methylhydantoin + NH3 in the cytosol. Creatinine iminohydrolase (EC 3.5.4.1, 3.5.4.21), encoded by loki:Lokiarch_40350.
- N-Methylhydantoin + 2 H2O + ATP → N-Carbamoylsarcosine + ADP + Phosphate + 2 H+ in the cytosol. N-Methylimidazolidine-2,4-dione amidohydrolase (ATP-hydrolysing) (EC 3.5.2.14), encoded by hpi:hp908_0701 or hpy:HP0695 or rrs:RoseRS_2092.
- H2O + L-Arginine ⇌ Ornithine + Urea in the cytosol. ARGINASE-RXN (EC 3.5.3.1), encoded by hpy:HP1399.

Genes: hpy:HP0020, hpy:HP0049, hdi:HDIA_0807, hpy:HP0422, hpy:HP0757, hpi:hp908_0701, hpy:HP0695, rrs:RoseRS_2092, hpy:HP0294, vei:Veis_0353, hpy:HP0672, hpy:HP0056, hho:HydHO_1129, hpy:HP1158, loki:Lokiarch_40350, hpy:HP1399